Alanine and Aspartate Metabolism in Escherichia coli str. K-12 substr. MG1655
Subsystem of model_glucose_galactose (bioasp/seed2lp), a genome-scale metabolic model of Escherichia coli str. K-12 substr. MG1655. It holds 9 reactions and 12 genes.
The model file names no subsystems; reactions are grouped by the subsystem or pathway that their identifiers have in BiGG, VMH, KEGG or MetaCyc, so a group may be only a fragment of its pathway.

1. Alanine racemase, EC 5.1.1.1
   L-Alanine <-> D-Alanine  (cytosol)
   Genes: dadX or alr
   Rhea 20252, 20251; KEGG R00401; MetaNetX MNXR95693

2. D-Amino acid dehydrogenase, EC 1.4.99.1
   D-Alanine + FAD + H2O -> FADH2 + Ammonium + Pyruvate  (cytosol)
   Genes: dadA
   MetaNetX MNXR97073

3. L-alanine transaminase, EC 2.6.1.2
   2-Oxoglutarate + L-Alanine <-> L-Glutamate + Pyruvate  (cytosol)
   Genes: alaA or alaC
   Rhea 19453, 19455; KEGG R00258; MetaNetX MNXR95698

4. Aspartate transaminase, EC 2.6.1.1
   2-Oxoglutarate + L-Aspartate <-> L-Glutamate + Oxaloacetate  (cytosol)
   Genes: aspC
   Rhea 21824, 21827; KEGG R00355; MetaNetX MNXR96079

5. L-asparaginase, EC 3.5.1.38, 3.5.5.4, 3.5.1.1
   L-Asparagine + H2O -> L-Aspartate + Ammonium  (periplasm)
   Genes: ansB
   Rhea 21017, 21019; KEGG R00485; MetaNetX MNXR96056

6. L-asparaginase, EC 3.5.1.38, 3.5.5.4, 3.5.1.1
   L-Asparagine + H2O -> L-Aspartate + Ammonium  (cytosol)
   Genes: ansA or iaaA
   Rhea 21017, 21019; KEGG R00485; MetaNetX MNXR96056

7. Asparagine synthase (glutamine-hydrolysing), EC 6.3.5.4
   L-Aspartate + ATP + L-Glutamine + H2O -> AMP + L-Asparagine + L-Glutamate + H+ + Diphosphate  (cytosol)
   Genes: asnB
   Rhea 12231, 12229; KEGG R00578; MetaNetX MNXR96059

8. Asparagine synthetase, EC 6.3.1.1, 6.3.5.4
   L-Aspartate + ATP + Ammonium -> AMP + L-Asparagine + H+ + Diphosphate  (cytosol)
   Genes: asnA
   Rhea 11372, 11375; KEGG R00483; MetaNetX MNXR96060

9. L-aspartase, EC 4.3.1.1
   L-Aspartate -> Fumarate + Ammonium  (cytosol)
   Genes: aspA
   Rhea 16603, 16604; KEGG R00490; MetaNetX MNXR96099